Pathway: Pyruvate metabolism - Clostridium botulinum F 230613
KEGG pathway cbm00620
Organism: Clostridium botulinum F 230613 (Prokaryotes > Bacteria > Clostridia > Clostridium)
Derived from the reference map by orthology, which does not show that the pathway is active here.
Class: Metabolism > Carbohydrate metabolism

## Pyruvate oxidation, pyruvate => acetyl-CoA (module M00307, complete in this genome)
1. Pyruvate + Thiamin diphosphate => 2-(alpha-Hydroxyethyl)thiamine diphosphate. Reaction R00014. No gene is listed for this step.
2. 2-(alpha-Hydroxyethyl)thiamine diphosphate + Enzyme N6-(lipoyl)lysine => [Dihydrolipoyllysine-residue acetyltransferase] S-acetyldihydrolipoyllysine + Thiamin diphosphate. Reaction R03270. No gene is listed for this step.
3. [Dihydrolipoyllysine-residue acetyltransferase] S-acetyldihydrolipoyllysine <=> Acetyl-CoA + Enzyme N6-(dihydrolipoyl)lysine. Acetyl-CoA + Enzyme N6-(dihydrolipoyl)lysine <=> CoA + [Dihydrolipoyllysine-residue acetyltransferase] S-acetyldihydrolipoyllysine (R02569, EC 2.3.1.12). Catalysed by pyruvate dehydrogenase E2 component (dihydrolipoyllysine-residue acetyltransferase): acoC (CBF_1692).
  Alternative to steps 1-3: Pyruvate => Acetyl-CoA. Pyruvate + CoA + NAD+ <=> Acetyl-CoA + CO2 + NADH + H+ (R00209, EC 1.2.1.104). Catalysed by dihydrolipoyl dehydrogenase: lpdA (CBF_0736), acoL (CBF_1693); pyruvate dehydrogenase E2 component (dihydrolipoyllysine-residue acetyltransferase): acoC. Alternatively: 2 Reduced ferredoxin + Acetyl-CoA + CO2 + 2 H+ <=> 2 Oxidized ferredoxin + Pyruvate + CoA (R01196, EC 1.2.7.1, 1.2.7.11). Catalysed by 2-oxoglutarate/2-oxoacid ferredoxin oxidoreductase subunit alpha: CBF_3590; 2-oxoglutarate/2-oxoacid ferredoxin oxidoreductase subunit beta: CBF_3589; pyruvate-ferredoxin/flavodoxin oxidoreductase: CBF_1249, CBF_2802. Alternatively: Pyruvate + CoA + Oxidized flavodoxin <=> Acetyl-CoA + CO2 + Reduced flavodoxin (R10866, EC 1.2.8.1). Catalysed by pyruvate-ferredoxin/flavodoxin oxidoreductase: CBF_1249, CBF_2802.
4. Enzyme N6-(dihydrolipoyl)lysine <=> Enzyme N6-(lipoyl)lysine. Enzyme N6-(dihydrolipoyl)lysine + NAD+ <=> Enzyme N6-(lipoyl)lysine + NADH + H+ (R07618, EC 1.8.1.4). Catalysed by dihydrolipoyl dehydrogenase: lpdA, acoL.

## Phosphate acetyltransferase-acetate kinase pathway, acetyl-CoA => acetate (module M00579, complete in this genome)
1. Acetyl-CoA <=> Acetyl phosphate. Acetyl-CoA + Orthophosphate <=> CoA + Acetyl phosphate (R00230, EC 2.3.1.8). Catalysed by phosphate acetyltransferase: pta (CBF_2508).
2. Acetyl phosphate <=> Acetate. ATP + Acetate <=> ADP + Acetyl phosphate (R00315, EC 2.7.2.1). Catalysed by acetate kinase: ackA (CBF_2507).

## Further reactions
  Pyruvate <=> Phosphoenolpyruvate. ATP + Pyruvate + Orthophosphate <=> AMP + Phosphoenolpyruvate + Diphosphate (R00206, EC 2.7.9.1). Catalysed by pyruvate, orthophosphate dikinase: ppdK (CBF_2986).
  Phosphoenolpyruvate => Pyruvate. ATP + Pyruvate <=> ADP + Phosphoenolpyruvate (R00200, EC 2.7.1.40). Catalysed by pyruvate kinase: pykA (CBF_3539).
  Acetyl-CoA + Formate <=> Pyruvate. Acetyl-CoA + Formate <=> CoA + Pyruvate (R00212, EC 2.3.1.54). Catalysed by formate C-acetyltransferase: pfl (CBF_3346).
  Acetyl-CoA => Acetoacetyl-CoA. 2 Acetyl-CoA <=> CoA + Acetoacetyl-CoA (R00238, EC 2.3.1.9). Catalysed by acetyl-CoA C-acetyltransferase: CBF_3331.
  (S)-Malate <=> Pyruvate. (S)-Malate + NAD+ <=> Pyruvate + CO2 + NADH + H+ (R00214, EC 1.1.1.38). Catalysed by malate dehydrogenase (oxaloacetate-decarboxylating): CBF_0243, CBF_0286.
  Pyruvate => Oxaloacetate. ATP + Pyruvate + HCO3- <=> ADP + Orthophosphate + Oxaloacetate (R00344, EC 6.4.1.1). Catalysed by pyruvate carboxylase: pyc (CBF_3464).
  Acetyl-CoA => Malonyl-CoA. ATP + Acetyl-CoA + HCO3- <=> ADP + Orthophosphate + Malonyl-CoA (R00742, EC 6.4.1.2). Catalysed by acetyl-CoA carboxylase carboxyl transferase subunit alpha: accA (CBF_3785); acetyl-CoA carboxylase carboxyl transferase subunit beta: accD (CBF_3786); acetyl-CoA carboxylase biotin carboxyl carrier protein: accB (CBF_3790).
  (R)-Lactate <=> Pyruvate. (R)-Lactate + NAD+ <=> Pyruvate + NADH + H+ (R00704, EC 1.1.1.28). Catalysed by D-lactate dehydrogenase: ldhA-1 (CBF_3435).
  (R)-Lactate => Pyruvate. (R)-Lactate + 2 NAD+ + 2 Reduced ferredoxin <=> Pyruvate + 2 NADH + 2 Oxidized ferredoxin (R13049, EC 1.1.1.436). Catalysed by lactate dehydrogenase (NAD+,ferredoxin) subunit LctD: CBF_1061; lactate dehydrogenase (NAD+,ferredoxin) subunit LctC: CBF_1060; lactate dehydrogenase (NAD+,ferredoxin) subunit LctB: CBF_1059.
  Phosphoenolpyruvate => Pyruvate. Nucleoside triphosphate + Pyruvate <=> NDP + Phosphoenolpyruvate (R02320, EC 2.7.1.40). Catalysed by pyruvate kinase: pykA.
  (S)-Malate <=> Fumarate. (S)-Malate <=> Fumarate + H2O (R01082, EC 4.2.1.2). Catalysed by fumarate hydratase subunit alpha: CBF_3609; fumarate hydratase subunit beta: CBF_3608.
  (S)-Lactate <=> Pyruvate. (S)-Lactate + NAD+ <=> Pyruvate + NADH + H+ (R00703, EC 1.1.1.27). Catalysed by L-lactate dehydrogenase: CBF_1580.
  (S)-Lactate <=> (R)-Lactate (R01450, EC 5.1.2.1). Catalysed by lactate racemase: CBF_1058, CBF_1788, CBF_2071.
  (S)-Lactate => Pyruvate. (S)-Lactate + 2 NAD+ + 2 Reduced ferredoxin <=> Pyruvate + 2 NADH + 2 Oxidized ferredoxin (R13050, EC 1.1.1.436). Catalysed by lactate dehydrogenase (NAD+,ferredoxin) subunit LctD: CBF_1061; lactate dehydrogenase (NAD+,ferredoxin) subunit LctC: CBF_1060; lactate dehydrogenase (NAD+,ferredoxin) subunit LctB: CBF_1059.
  Acetaldehyde <=> Acetyl-CoA. Acetaldehyde + CoA + NAD+ <=> Acetyl-CoA + NADH + H+ (R00228, EC 1.2.1.10). Catalysed by acetaldehyde dehydrogenase (acetylating): eutE (CBF_2135); acetaldehyde dehydrogenase / alcohol dehydrogenase: CBF_0384.
  Acetaldehyde <=> Acetate. Acetaldehyde + NAD+ + H2O <=> Acetate + NADH + H+ (R00710, EC 1.2.1.3). Catalysed by aldehyde dehydrogenase (NAD+): CBF_1160.
  Ethanol <=> Acetaldehyde. Ethanol + NAD+ <=> Acetaldehyde + NADH + H+ (R00754, EC 1.1.1.1). Catalysed by acetaldehyde dehydrogenase / alcohol dehydrogenase: CBF_0384.
  (R)-S-Lactoylglutathione => (R)-Lactate. (R)-S-Lactoylglutathione + H2O <=> Glutathione + (R)-Lactate (R01736, EC 3.1.2.6). Catalysed by hydroxyacylglutathione hydrolase: CBF_3105.
  Methylglyoxal <=> (S)-Lactaldehyde. (S)-Lactaldehyde + NADP+ <=> Methylglyoxal + NADPH + H+ (R02260, EC 1.1.1.283). Catalysed by methylglyoxal/glyoxal reductase: CBF_1038.
  (R)-S-Lactoylglutathione <=> Methylglyoxal. (R)-S-Lactoylglutathione <=> Glutathione + Methylglyoxal (R02530, EC 4.4.1.5). Catalysed by lactoylglutathione lyase: CBF_2213.

## Modules complete in this genome
  Phosphate acetyltransferase-acetate kinase pathway, acetyl-CoA => acetate (M00579)
  Pyruvate oxidation, pyruvate => acetyl-CoA (M00307)
